One subsystem of MM130.1 (migp11/consistency-analysis), a genome-scale metabolic model of an organism or community that the file does not name: 5 reactions and 1 gene.

1. UTP:alpha-D-glucose-1-phosphate uridylyltransferase, EC 2.7.7.9
   Glucose-1-phosphate + UTP <-> UDP-glucose + PPi  (cytosol)
   Genes: GENE

2. ATP:D-glucose 6-phosphotransferase, EC 2.7.1.1
   ATP + D-Glucose <-> D-glucose-6-phosphate + ADP  (cytosol)
   Genes: GENE

3. alpha-D-Glucose 1-phosphate 1,6-phosphomutase, EC 5.4.2.2
   Glucose-1-phosphate <-> D-glucose-6-phosphate  (cytosol)
   Genes: GENE

4. ATP:alpha-D-glucose-1-phosphate adenyltransferase, EC 2.7.7.27
   ATP + Glucose-1-phosphate <-> PPi + ADPglucose  (cytosol)
   Genes: GENE

5. ATP:D-glucose 6-phosphotransferase, EC 2.7.1.1
   ATP + beta-D-Glucose <-> beta-D-Glucose 6-phosphate + ADP  (cytosol)
   Genes: GENE

Subsystem: Sucrose Metabolism